# Microbial metabolism in diverse environments - Bacillus subtilis subsp. subtilis BSP1 (part 2 of 2)
KEGG pathway bsl01120
Organism: Bacillus subtilis subsp. subtilis BSP1 (Prokaryotes > Bacteria > Bacilli > Bacillus)
Derived from the reference map by orthology, which does not show that the pathway is active here.

Further reactions
2-Oxoglutarate <=> Succinyl-CoA. 2-Oxoglutarate + CoA + NAD+ <=> Succinyl-CoA + CO2 + NADH + H+ (R08549, EC 1.2.1.105). Catalysed by 2-oxoglutarate dehydrogenase E1 component: A7A1_2807; dihydrolipoyl dehydrogenase: A7A1_0566, A7A1_0608, A7A1_3637; 2-oxoglutarate dehydrogenase E2 component (dihydrolipoamide succinyltransferase): A7A1_2806.
4-Aminobutanoate <=> Succinate semialdehyde. 4-Aminobutanoate + 2-Oxoglutarate <=> Succinate semialdehyde + L-Glutamate (R01648, EC 2.6.1.19). Catalysed by 4-aminobutyrate aminotransferase / (S)-3-amino-2-methylpropionate transaminase / 5-aminovalerate transaminase: A7A1_3088.
L-Glutamyl-tRNA(Glu) <=> (S)-4-Amino-5-oxopentanoate. L-Glutamyl-tRNA(Glu) + NADPH + H+ <=> (S)-4-Amino-5-oxopentanoate + tRNA(Glu) + NADP+ (R04109, EC 1.2.1.70). Catalysed by glutamyl-tRNA reductase: A7A1_0459.
(S)-4-Amino-5-oxopentanoate <=> 5-Aminolevulinate. 5-Aminolevulinate <=> (S)-4-Amino-5-oxopentanoate (R02272, EC 5.4.3.8). Catalysed by glutamate-1-semialdehyde 2,1-aminomutase: A7A1_0306, A7A1_0454.
5-Aminolevulinate <=> Porphobilinogen. 2 5-Aminolevulinate <=> Porphobilinogen + 2 H2O (R00036, EC 4.2.1.24). Catalysed by porphobilinogen synthase: A7A1_0455.
Porphobilinogen <=> Hydroxymethylbilane. 4 Porphobilinogen + H2O <=> Hydroxymethylbilane + 4 Ammonia (R00084, EC 2.5.1.61). Catalysed by hydroxymethylbilane synthase: A7A1_0457.
Hydroxymethylbilane <=> Uroporphyrinogen III. Hydroxymethylbilane <=> Uroporphyrinogen III + H2O (R03165, EC 4.2.1.75). Catalysed by uroporphyrinogen-III synthase: A7A1_0232, A7A1_0456; uroporphyrinogen III methyltransferase / synthase: A7A1_1870.
Uroporphyrinogen III <=> Precorrin 2. 2 S-Adenosyl-L-methionine + Uroporphyrinogen III <=> 2 S-Adenosyl-L-homocysteine + Precorrin 2 (R03194, EC 2.1.1.107). Catalysed by uroporphyrin-III C-methyltransferase: A7A1_3524; uroporphyrinogen III methyltransferase / synthase: A7A1_1870.
3-Phospho-D-glycerate <=> 3-Phosphonooxypyruvate. 3-Phospho-D-glycerate + NAD+ <=> 3-Phosphonooxypyruvate + NADH + H+ (R01513, EC 1.1.1.95). Catalysed by D-3-phosphoglycerate dehydrogenase / 2-oxoglutarate reductase: A7A1_2442, A7A1_2996.
Glycerone phosphate <=> Methylglyoxal. Glycerone phosphate <=> Methylglyoxal + Orthophosphate (R01016, EC 4.2.3.3). Catalysed by methylglyoxal synthase: A7A1_2937.
D-Lysine <=> 6-Amino-2-oxohexanoate. D-Lysine + 2-Oxo acid <=> 6-Amino-2-oxohexanoate + D-Amino acid (R02851, EC 2.6.1.21). Catalysed by D-alanine transaminase: A7A1_3760.
L-Serine <=> O-Acetyl-L-serine. L-Serine + Acetyl-CoA <=> O-Acetyl-L-serine + CoA (R00586, EC 2.3.1.30). Catalysed by serine O-acetyltransferase: A7A1_0113.
Hydrogen sulfide + O-Acetyl-L-serine <=> Acetate + L-Cysteine. O-Acetyl-L-serine + Hydrogen sulfide <=> L-Cysteine + Acetate (R00897, EC 2.5.1.47). Catalysed by cysteine synthase: A7A1_0885, A7A1_1678.
L-Serine <=> 5,10-Methylenetetrahydromethanopterin. L-Serine + 5,6,7,8-Tetrahydromethanopterin <=> 5,10-Methylenetetrahydromethanopterin + Glycine + H2O (R09099, EC 2.1.2.1). Catalysed by glycine hydroxymethyltransferase: A7A1_1021.
2-Phospho-D-glycerate <=> 3-Phospho-D-glycerate (R01518, EC 5.4.2.12). Catalysed by 2,3-bisphosphoglycerate-independent phosphoglycerate mutase: A7A1_2610.
alpha-D-Glucose 6-phosphate <=> beta-D-Fructose 6-phosphate (R02740, EC 5.3.1.9). Catalysed by glucose-6-phosphate isomerase: A7A1_2247.
4-Hydroxybenzoate <=> Phenol. 4-Hydroxybenzoate <=> Phenol + CO2 (R01238, EC 4.1.1.61). Catalysed by vanillate/4-hydroxybenzoate decarboxylase subunit C: A7A1_2130; flavin prenyltransferase: A7A1_2131.
Formate <=> CO2. Formate + NAD+ <=> H+ + CO2 + NADH (R00519, EC 1.17.1.9). Catalysed by formate dehydrogenase major subunit: A7A1_0047, A7A1_0364.
2,3-Dihydroxytoluene <=> 2-Hydroxy-6-keto-2,4-heptadienoate. 2,3-Dihydroxytoluene + Oxygen <=> 2-Hydroxy-6-keto-2,4-heptadienoate (R04089, EC 1.13.11.2). Catalysed by catechol 2,3-dioxygenase: A7A1_0594.
Formaldehyde <=> Formate. Formaldehyde + NAD+ + H2O <=> Formate + NADH + H+ (R00604, EC 1.2.1.46). Catalysed by glutathione-independent formaldehyde dehydrogenase: A7A1_2385.
S-(Hydroxymethyl)glutathione <=> S-Formylglutathione. S-(Hydroxymethyl)glutathione + NAD+ <=> S-Formylglutathione + NADH + H+ (R06983, EC 1.1.1.284). Catalysed by S-(hydroxymethyl)glutathione dehydrogenase / alcohol dehydrogenase: A7A1_0338.
D-Gluconic acid <=> 6-Phospho-D-gluconate. ATP + D-Gluconic acid <=> ADP + 6-Phospho-D-gluconate (R01737, EC 2.7.1.12). Catalysed by gluconokinase: A7A1_2398.
D-Gluconic acid <=> 2-Keto-D-gluconic acid. D-Gluconic acid + NADP+ <=> 2-Keto-D-gluconic acid + NADPH + H+ (R01739, EC 1.1.1.215). Catalysed by glyoxylate/hydroxypyruvate/2-ketogluconate reductase: A7A1_2688.
2-Dehydro-3-deoxy-D-gluconate <=> (4S)-4,6-Dihydroxy-2,5-dioxohexanoate. 2-Dehydro-3-deoxy-D-gluconate + NAD+ <=> (4S)-4,6-Dihydroxy-2,5-dioxohexanoate + NADH + H+ (R01542, EC 1.1.1.127). Catalysed by 2-dehydro-3-deoxy-D-gluconate 5-dehydrogenase: A7A1_2900.
L-Aspartate 4-semialdehyde <=> (2S,4S)-4-Hydroxy-2,3,4,5-tetrahydrodipicolinate. L-Aspartate 4-semialdehyde + Pyruvate <=> (2S,4S)-4-Hydroxy-2,3,4,5-tetrahydrodipicolinate + H2O (R10147, EC 4.3.3.7). Catalysed by 4-hydroxy-tetrahydrodipicolinate synthase: A7A1_3407.
3-Hydroxypimeloyl-CoA <=> 3-Oxopimeloyl-CoA. 3-Hydroxypimeloyl-CoA + NAD+ <=> 3-Oxopimeloyl-CoA + NADH + H+ (R05305, EC 1.1.1.35). Catalysed by 3-hydroxyacyl-CoA dehydrogenase: A7A1_2502.
3-Oxopimeloyl-CoA <=> Glutaryl-CoA. 3-Oxopimeloyl-CoA + CoA <=> Glutaryl-CoA + Acetyl-CoA (R05586, EC 2.3.1.16). Catalysed by acetyl-CoA acyltransferase: A7A1_2501.
Xanthine <=> Urate. Xanthine + NAD+ + H2O <=> Urate + NADH + H+ (R02103, EC 1.17.1.4). Catalysed by xanthine dehydrogenase molybdenum-binding subunit: A7A1_2464; xanthine dehydrogenase FAD-binding subunit: A7A1_2465; xanthine dehydrogenase iron-sulfur-binding subunit: A7A1_2463.
Urate <=> 5-Hydroxyisourate. Urate + Oxygen + H2O <=> 5-Hydroxyisourate + Hydrogen peroxide (R02106, EC 1.7.3.3). Catalysed by urate oxidase / 2-oxo-4-hydroxy-4-carboxy-5-ureidoimidazoline decarboxylase: A7A1_2459.
5-Hydroxyisourate <=> 5-Hydroxy-2-oxo-4-ureido-2,5-dihydro-1H-imidazole-5-carboxylate. 5-Hydroxyisourate + H2O <=> 5-Hydroxy-2-oxo-4-ureido-2,5-dihydro-1H-imidazole-5-carboxylate (R06601, EC 3.5.2.17). Catalysed by 5-hydroxyisourate hydrolase: A7A1_2460.
5-Hydroxy-2-oxo-4-ureido-2,5-dihydro-1H-imidazole-5-carboxylate <=> (S)-Allantoin. 5-Hydroxy-2-oxo-4-ureido-2,5-dihydro-1H-imidazole-5-carboxylate <=> (S)-Allantoin + CO2 (R06604, EC 4.1.1.97). Catalysed by urate oxidase / 2-oxo-4-hydroxy-4-carboxy-5-ureidoimidazoline decarboxylase: A7A1_2459.
(S)-Allantoin <=> Allantoate. (S)-Allantoin + H2O <=> Allantoate (R02425, EC 3.5.2.5). Catalysed by allantoinase: A7A1_2455.
Urea <=> HCO3- + Ammonia. Urea + 2 H2O <=> HCO3- + 2 Ammonia (R13420, EC 3.5.1.5). Catalysed by urease subunit alpha: A7A1_1049; urease subunit beta: A7A1_1048; urease subunit gamma: A7A1_1047.
Ammonia <=> L-Glutamine. ATP + L-Glutamate + Ammonia <=> ADP + Orthophosphate + L-Glutamine (R00253, EC 6.3.1.2). Catalysed by glutamine synthetase: A7A1_3335.
Allantoate <=> (S)-Ureidoglycine. Allantoate + H2O <=> (S)-Ureidoglycine + Ammonia + CO2 (R02423, EC 3.5.3.9). Catalysed by allantoate deiminase: A7A1_2469.
1,3,7-Trimethyluric acid <=> 3,6,8-Trimethylallantoin. 1,3,7-Trimethyluric acid + Oxygen + 2 H2O <=> 3,6,8-Trimethylallantoin + CO2 + Hydrogen peroxide (R07981, EC 1.7.3.3). Catalysed by urate oxidase / 2-oxo-4-hydroxy-4-carboxy-5-ureidoimidazoline decarboxylase: A7A1_2459.
3'-Phosphoadenylyl sulfate <=> Adenylyl sulfate. 3'-Phosphoadenylyl sulfate + H2O <=> Adenylyl sulfate + Orthophosphate (R00508, EC 3.1.3.7). Catalysed by bifunctional oligoribonuclease and PAP phosphatase NrnA: A7A1_0755.
O-Succinyl-L-homoserine + Hydrogen sulfide <=> L-Homocysteine + Succinate (R01288, EC 2.5.1.48). Catalysed by cystathionine gamma-synthase: A7A1_3138.
D-Glucose 1-phosphate <=> UDP-glucose. UTP + D-Glucose 1-phosphate <=> Diphosphate + UDP-glucose (R00289, EC 2.7.7.9). Catalysed by UTP--glucose-1-phosphate uridylyltransferase: A7A1_0706, A7A1_1154, A7A1_2149.
UDP-glucose <=> UDP-glucuronate. UDP-glucose + H2O + 2 NAD+ <=> UDP-glucuronate + 2 NADH + 2 H+ (R00286, EC 1.1.1.22). Catalysed by UDPglucose 6-dehydrogenase: A7A1_1095, A7A1_1168, A7A1_2148.
Ethanol <=> Acetaldehyde. Ethanol + NADP+ <=> Acetaldehyde + NADPH + H+ (R00746, EC 1.1.1.2). Catalysed by alcohol dehydrogenase (NADP+): A7A1_0342.
Ethanol <=> Acetaldehyde. Ethanol + NAD+ <=> Acetaldehyde + NADH + H+ (R00754, EC 1.1.1.1). Catalysed by S-(hydroxymethyl)glutathione dehydrogenase / alcohol dehydrogenase: A7A1_0338.
D-Fructose 1-phosphate <=> Glycerone phosphate. D-Fructose 1-phosphate <=> Glycerone phosphate + D-Glyceraldehyde (R02568, EC 4.1.2.13). Catalysed by fructose-bisphosphate aldolase, class II: A7A1_2730.
alpha-D-Glucose <=> beta-D-Glucose (R01602, EC 5.1.3.3). Catalysed by aldose 1-epimerase: A7A1_2418.
beta-D-Glucose <=> D-Glucono-1,5-lactone. beta-D-Glucose + NAD+ <=> D-Glucono-1,5-lactone + NADH + H+ (R01520, EC 1.1.1.47). Catalysed by glucose 1-dehydrogenase: A7A1_1915, A7A1_3085.
beta-D-Glucose <=> D-Glucono-1,5-lactone. beta-D-Glucose + NADP+ <=> D-Glucono-1,5-lactone + NADPH + H+ (R01521, EC 1.1.1.47). Catalysed by glucose 1-dehydrogenase: A7A1_1915, A7A1_3085.
beta-D-Glucose <=> beta-D-Glucose 6-phosphate. ATP + beta-D-Glucose <=> ADP + beta-D-Glucose 6-phosphate (R01600, EC 2.7.1.2). Catalysed by glucokinase: A7A1_3556.
alpha-D-Glucose <=> alpha-D-Glucose 6-phosphate. ATP + alpha-D-Glucose <=> ADP + alpha-D-Glucose 6-phosphate (R01786, EC 2.7.1.2). Catalysed by glucokinase: A7A1_3556.
D-Glucose 1-phosphate <=> alpha-D-Glucose 6-phosphate (R00959, EC 5.4.2.2). Catalysed by phosphoglucomutase: A7A1_3796.
Butanoyl-CoA <=> Crotonoyl-CoA. Butanoyl-CoA + FAD <=> FADH2 + Crotonoyl-CoA (R01175, EC 1.3.8.1). Catalysed by butyryl-CoA dehydrogenase: A7A1_2725.
myo-Inositol <=> 2,4,6/3,5-Pentahydroxycyclohexanone. myo-Inositol + NAD+ <=> 2,4,6/3,5-Pentahydroxycyclohexanone + NADH + H+ (R01183, EC 1.1.1.18). Catalysed by myo-inositol 2-dehydrogenase / D-chiro-inositol 1-dehydrogenase: A7A1_0419, A7A1_1972.
2,4,6/3,5-Pentahydroxycyclohexanone <=> 3D-3,5/4-Trihydroxycyclohexane-1,2-dione. 2,4,6/3,5-Pentahydroxycyclohexanone <=> 3D-3,5/4-Trihydroxycyclohexane-1,2-dione + H2O (R02782, EC 4.2.1.44). Catalysed by inosose dehydratase: A7A1_1970.
3D-3,5/4-Trihydroxycyclohexane-1,2-dione <=> 5-Deoxy-D-glucuronate. 3D-3,5/4-Trihydroxycyclohexane-1,2-dione + H2O <=> 5-Deoxy-D-glucuronate (R08603, EC 3.7.1.22). Catalysed by 3D-(3,5/4)-trihydroxycyclohexane-1,2-dione acylhydrolase (decyclizing): A7A1_1969.
5-Deoxy-D-glucuronate <=> 2-Deoxy-5-keto-D-gluconic acid (R08503, EC 5.3.1.30). Catalysed by 5-deoxy-glucuronate isomerase: A7A1_1967.
2-Deoxy-5-keto-D-gluconic acid <=> 2-Deoxy-5-keto-D-gluconic acid 6-phosphate. 2-Deoxy-5-keto-D-gluconic acid + ATP <=> 2-Deoxy-5-keto-D-gluconic acid 6-phosphate + ADP (R05661, EC 2.7.1.92). Catalysed by 5-dehydro-2-deoxygluconokinase: A7A1_1968.
2-Deoxy-5-keto-D-gluconic acid 6-phosphate <=> Glycerone phosphate. 2-Deoxy-5-keto-D-gluconic acid 6-phosphate <=> 3-Oxopropanoate + Glycerone phosphate (R05378, EC 4.1.2.29). Catalysed by 6-phospho-5-dehydro-2-deoxy-D-gluconate aldolase: A7A1_1975.
Benzoyl phosphate <=> Benzoate. Benzoyl phosphate + H2O <=> Benzoate + Orthophosphate (R01421, EC 3.6.1.7). Catalysed by acylphosphatase: A7A1_0649.
D-Glucuronate <=> D-Fructuronate (R01482, EC 5.3.1.12). Catalysed by glucuronate isomerase: A7A1_0239.
L-Homoserine <=> O-Phospho-L-homoserine. ATP + L-Homoserine <=> ADP + O-Phospho-L-homoserine (R01771, EC 2.7.1.39). Catalysed by homoserine kinase: A7A1_2330.
O-Phospho-L-homoserine <=> L-Threonine. O-Phospho-L-homoserine + H2O <=> L-Threonine + Orthophosphate (R01466, EC 4.2.3.1). Catalysed by threonine synthase: A7A1_2331.
L-Homoserine <=> L-Aspartate 4-semialdehyde. L-Homoserine + NAD+ <=> L-Aspartate 4-semialdehyde + NADH + H+ (R01773, EC 1.1.1.3). Catalysed by homoserine dehydrogenase: A7A1_2332.
L-Homoserine <=> L-Aspartate 4-semialdehyde. L-Homoserine + NADP+ <=> L-Aspartate 4-semialdehyde + NADPH + H+ (R01775, EC 1.1.1.3). Catalysed by homoserine dehydrogenase: A7A1_2332.
L-Homoserine <=> O-Succinyl-L-homoserine. Succinyl-CoA + L-Homoserine <=> CoA + O-Succinyl-L-homoserine (R01777, EC 2.3.1.46). Catalysed by homoserine O-succinyltransferase/O-acetyltransferase: A7A1_2877.
Digalacturonate <=> D-Galacturonate. Digalacturonate + H2O <=> 2 D-Galacturonate (R07413, EC 3.2.1.67). Catalysed by galacturan 1,4-alpha-galacturonidase: A7A1_1757.
Pectate <=> 4-(4-Deoxy-alpha-D-gluc-4-enuronosyl)-D-galacturonate. Pectate <=> 4-(4-Deoxy-alpha-D-gluc-4-enuronosyl)-D-galacturonate + Pectate (R02361, EC 4.2.2.2). Catalysed by pectate lyase: A7A1_0657; pectate lyase C: A7A1_2716.
L-Rhamnose <=> L-Rhamnulose (R02437, EC 5.3.1.14). Catalysed by L-rhamnose isomerase: A7A1_2229.
L-Rhamnulose <=> L-Rhamnulose 1-phosphate. ATP + L-Rhamnulose <=> ADP + L-Rhamnulose 1-phosphate (R03014, EC 2.7.1.5). Catalysed by rhamnulokinase: A7A1_2231.
(S)-Lactate <=> Pyruvate. (S)-Lactate + NAD+ <=> Pyruvate + NADH + H+ (R00703, EC 1.1.1.27). Catalysed by L-lactate dehydrogenase: A7A1_1893.
4-Hydroxyphenylacetate <=> 3,4-Dihydroxyphenylacetate. 4-Hydroxyphenylacetate + Oxygen + NADH + H+ <=> 3,4-Dihydroxyphenylacetate + NAD+ + H2O (R02698, EC 1.14.14.9). Catalysed by 4-hydroxyphenylacetate 3-monooxygenase: A7A1_2448.
N-Succinyl-LL-2,6-diaminoheptanedioate <=> LL-2,6-Diaminoheptanedioate. N-Succinyl-LL-2,6-diaminoheptanedioate + H2O <=> Succinate + LL-2,6-Diaminoheptanedioate (R02734, EC 3.5.1.18). Catalysed by succinyl-diaminopimelate desuccinylase: A7A1_1677.
meso-2,6-Diaminoheptanedioate <=> L-Lysine. meso-2,6-Diaminoheptanedioate <=> L-Lysine + CO2 (R00451, EC 4.1.1.20). Catalysed by diaminopimelate decarboxylase: A7A1_3031.
4-Hydroxy-3-methoxy-benzaldehyde <=> Vanillate. 4-Hydroxy-3-methoxy-benzaldehyde + NAD+ + H2O <=> Vanillate + NADH + H+ (R05699, EC 1.2.1.67). Catalysed by vanillin dehydrogenase: A7A1_1778.
D-Fructose <=> D-Fructose 1-phosphate. Protein N(pi)-phospho-L-histidine + D-Fructose <=> Protein histidine + D-Fructose 1-phosphate (R03232, EC 2.7.1.202). Catalysed by fructose PTS system EIIBC or EIIC component: A7A1_2374.
2-Carboxy-2,5-dihydro-5-oxofuran-2-acetate <=> 2-Oxo-2,3-dihydrofuran-5-acetate. 2-Carboxy-2,5-dihydro-5-oxofuran-2-acetate <=> 2-Oxo-2,3-dihydrofuran-5-acetate + CO2 (R03470, EC 4.1.1.44). Catalysed by 4-carboxymuconolactone decarboxylase: A7A1_2082.
D-Allose 6-phosphate <=> D-Allulose 6-phosphate (R09030, EC 5.3.1.6). Catalysed by ribose 5-phosphate isomerase B: A7A1_1019.
3-Hydroxy-3-(4-methylpent-3-en-1-yl)glutaryl-CoA <=> 7-Methyl-3-oxo-6-octenoyl-CoA. 3-Hydroxy-3-(4-methylpent-3-en-1-yl)glutaryl-CoA <=> 7-Methyl-3-oxo-6-octenoyl-CoA + Acetate (R08090, EC 4.1.3.4). Catalysed by hydroxymethylglutaryl-CoA lyase: A7A1_0711.
7-Methyl-3-oxo-6-octenoyl-CoA <=> 5-Methylhex-4-enoyl-CoA + Acetyl-CoA. 7-Methyl-3-oxo-6-octenoyl-CoA + CoA <=> 5-Methylhex-4-enoyl-CoA + Acetyl-CoA (R08091, EC 2.3.1.16). Catalysed by acetyl-CoA acyltransferase: A7A1_2501.
5-Methyl-3-oxo-4-hexenoyl-CoA <=> 3-Methylcrotonyl-CoA. 5-Methyl-3-oxo-4-hexenoyl-CoA + CoA <=> 3-Methylcrotonyl-CoA + Acetyl-CoA (R08095, EC 2.3.1.16). Catalysed by acetyl-CoA acyltransferase: A7A1_2501.
O-Phospho-L-serine <=> 3-Phosphonooxypyruvate. O-Phospho-L-serine + 2-Oxoglutarate <=> 3-Phosphonooxypyruvate + L-Glutamate (R04173, EC 2.6.1.52). Catalysed by phosphoserine aminotransferase: A7A1_3726.
2,3,4,5-Tetrahydrodipicolinate <=> (2S,4S)-4-Hydroxy-2,3,4,5-tetrahydrodipicolinate. 2,3,4,5-Tetrahydrodipicolinate + NAD+ + H2O <=> (2S,4S)-4-Hydroxy-2,3,4,5-tetrahydrodipicolinate + NADH + H+ (R04198, EC 1.17.1.8). Catalysed by 4-hydroxy-tetrahydrodipicolinate reductase: A7A1_2938.
2,3,4,5-Tetrahydrodipicolinate <=> (2S,4S)-4-Hydroxy-2,3,4,5-tetrahydrodipicolinate. 2,3,4,5-Tetrahydrodipicolinate + NADP+ + H2O <=> (2S,4S)-4-Hydroxy-2,3,4,5-tetrahydrodipicolinate + NADPH + H+ (R04199, EC 1.17.1.8). Catalysed by 4-hydroxy-tetrahydrodipicolinate reductase: A7A1_2938.
N-Succinyl-LL-2,6-diaminoheptanedioate <=> N-Succinyl-2-L-amino-6-oxoheptanedioate. N-Succinyl-LL-2,6-diaminoheptanedioate + 2-Oxoglutarate <=> N-Succinyl-2-L-amino-6-oxoheptanedioate + L-Glutamate (R04475, EC 2.6.1.17). Catalysed by acetylornithine/N-succinyldiaminopimelate aminotransferase: A7A1_0939.
3-Sulfocatechol <=> 2-Hydroxymuconate. 3-Sulfocatechol + Oxygen + H2O <=> 2-Hydroxymuconate + Sulfite (R07795, EC 1.13.11.2). Catalysed by catechol 2,3-dioxygenase: A7A1_0594.
Parathion <=> Paraoxon. Parathion + [Reduced NADPH---hemoprotein reductase] + Oxygen <=> Paraoxon + [Oxidized NADPH---hemoprotein reductase] + Sulfur + H2O (R05259, EC 1.14.14.1). Catalysed by cytochrome P450 / NADPH-cytochrome P450 reductase: A7A1_0357, A7A1_1768.
Chloroacetaldehyde <=> Chloroacetic acid. Chloroacetaldehyde + NAD+ + H2O <=> Chloroacetic acid + NADH + H+ (R05286, EC 1.2.1.3). Catalysed by aldehyde dehydrogenase (NAD+): A7A1_0215, A7A1_1956, A7A1_2044, A7A1_2801.
Chloroacetic acid <=> Glycolate. Chloroacetic acid + H2O <=> Glycolate + Hydrochloric acid (R05287, EC 3.8.1.2). Catalysed by 2-haloacid dehalogenase: A7A1_1776.
trans-3-Chloro-2-propene-1-ol <=> trans-3-Chloroallyl aldehyde. trans-3-Chloro-2-propene-1-ol + NAD+ <=> trans-3-Chloroallyl aldehyde + NADH + H+ (R05233, EC 1.1.1.1). Catalysed by S-(hydroxymethyl)glutathione dehydrogenase / alcohol dehydrogenase: A7A1_0338.
trans-3-Chloroallyl aldehyde <=> trans-3-Chloroacrylic acid. trans-3-Chloroallyl aldehyde + H2O <=> trans-3-Chloroacrylic acid + 2 H+ (R05237, EC 1.2.1.3). Catalysed by aldehyde dehydrogenase (NAD+): A7A1_0215, A7A1_1956, A7A1_2044, A7A1_2801.
cis-3-Chloro-2-propene-1-ol <=> cis-3-Chloroallyl aldehyde. cis-3-Chloro-2-propene-1-ol + NAD+ <=> cis-3-Chloroallyl aldehyde + NADH + H+ (R05234, EC 1.1.1.1). Catalysed by S-(hydroxymethyl)glutathione dehydrogenase / alcohol dehydrogenase: A7A1_0338.
cis-3-Chloroallyl aldehyde <=> cis-3-Chloroacrylic acid. cis-3-Chloroallyl aldehyde + H2O <=> cis-3-Chloroacrylic acid + 2 H+ (R05238, EC 1.2.1.3). Catalysed by aldehyde dehydrogenase (NAD+): A7A1_0215, A7A1_1956, A7A1_2044, A7A1_2801.
3-Vinylcatechol <=> 2-Hydroxy-6-oxoocta-2,4,7-trienoate. 3-Vinylcatechol + Oxygen <=> 2-Hydroxy-6-oxoocta-2,4,7-trienoate (R05404, EC 1.13.11.2). Catalysed by catechol 2,3-dioxygenase: A7A1_0594.
Benzoylacetyl-CoA <=> Benzoyl-CoA. Benzoylacetyl-CoA + CoA <=> Benzoyl-CoA + Acetyl-CoA (R05506, EC 2.3.1.16). Catalysed by acetyl-CoA acyltransferase: A7A1_2501.
4-Chlorocatechol <=> 5-Chloro-2-hydroxymuconic semialdehyde. 4-Chlorocatechol + Oxygen <=> 5-Chloro-2-hydroxymuconic semialdehyde (R05406, EC 1.13.11.2). Catalysed by catechol 2,3-dioxygenase: A7A1_0594.
D-Mannonate <=> 2-Dehydro-3-deoxy-D-gluconate. D-Mannonate <=> 2-Dehydro-3-deoxy-D-gluconate + H2O (R05606, EC 4.2.1.8). Catalysed by mannonate dehydratase: A7A1_0243.
1-Hydroxymethylnaphthalene <=> 1-Naphthaldehyde. 1-Hydroxymethylnaphthalene + NAD+ <=> 1-Naphthaldehyde + NADH + H+ (R06917, EC 1.1.1.1). Catalysed by S-(hydroxymethyl)glutathione dehydrogenase / alcohol dehydrogenase: A7A1_0338.
(2-Naphthyl)methanol <=> 2-Naphthaldehyde. (2-Naphthyl)methanol + NAD+ <=> 2-Naphthaldehyde + NADH + H+ (R06927, EC 1.1.1.1). Catalysed by S-(hydroxymethyl)glutathione dehydrogenase / alcohol dehydrogenase: A7A1_0338.
3-Hydroxy-5-oxohexanoate <=> 3-Hydroxy-5-oxohexanoyl-CoA. 3-Hydroxy-5-oxohexanoate + Acetyl-CoA <=> 3-Hydroxy-5-oxohexanoyl-CoA + Acetate (R07832, EC 2.8.3.8). Catalysed by acetate CoA/acetoacetate CoA-transferase alpha subunit: A7A1_2844; acetate CoA/acetoacetate CoA-transferase beta subunit: A7A1_2843.
1D-chiro-Inositol <=> 1-Keto-D-chiro-inositol. 1D-chiro-Inositol + NAD+ <=> 1-Keto-D-chiro-inositol + NADH + H+ (R09951, EC 1.1.1.369). Catalysed by myo-inositol 2-dehydrogenase / D-chiro-inositol 1-dehydrogenase: A7A1_0419, A7A1_1972.
1-Keto-D-chiro-inositol <=> 2,4,6/3,5-Pentahydroxycyclohexanone (R09952, EC 5.3.99.11). Catalysed by 2-keto-myo-inositol isomerase: A7A1_1974.
scyllo-Inositol <=> 2,4,6/3,5-Pentahydroxycyclohexanone. scyllo-Inositol + NAD+ <=> 2,4,6/3,5-Pentahydroxycyclohexanone + NADH + H+ (R09953, EC 1.1.1.370). Catalysed by scyllo-inositol 2-dehydrogenase (NAD+): A7A1_0901.
scyllo-Inositol <=> 2,4,6/3,5-Pentahydroxycyclohexanone. scyllo-Inositol + NADP+ <=> 2,4,6/3,5-Pentahydroxycyclohexanone + NADPH + H+ (R09954, EC 1.1.1.371, 1.1.1.-). Catalysed by scyllo-inositol 2-dehydrogenase (NADP+): A7A1_2571; scyllo-inositol 2-dehydrogenase (NADP+): A7A1_2228.
Methanesulfonic acid <=> Sulfite. Methanesulfonic acid + Reduced FMN + Oxygen <=> FMN + Sulfite + H2O + Formaldehyde (R10206, EC 1.14.14.34, 1.14.14.5). Catalysed by alkanesulfonate monooxygenase: A7A1_3840.
Oxamate <=> Ammonia + Oxalate. Oxamate + H2O <=> Oxalate + Ammonia (R11617, EC 3.5.1.126). Catalysed by oxamate amidohydrolase: A7A1_1107.
3,24-Dioxocholest-4-en-26-oyl-CoA <=> 3-Oxochol-4-en-24-oyl-CoA. 3,24-Dioxocholest-4-en-26-oyl-CoA + CoA <=> 3-Oxochol-4-en-24-oyl-CoA + Propanoyl-CoA (R13467, EC 2.3.1.16). Catalysed by acetyl-CoA acyltransferase: A7A1_2501.
3,22-Dioxochol-4-en-24-oyl-CoA <=> 3-Oxopregnene-20-carboxyl-CoA. 3,22-Dioxochol-4-en-24-oyl-CoA + CoA <=> 3-Oxopregnene-20-carboxyl-CoA + Acetyl-CoA (R13471, EC 2.3.1.16). Catalysed by acetyl-CoA acyltransferase: A7A1_2501.
3-[(3aS,4S,5R,7aS)-5-Hydroxy-7a-methyl-1-oxooctahydro-1H-inden-4-yl]-3-oxopropanoyl-CoA <=> (3aS,4S,5R,7aS)-5-Hydroxy-7a-methyl-1-oxooctahydro-1H-indene-4-carboxyl-CoA + Acetyl-CoA. 3-[(3aS,4S,5R,7aS)-5-Hydroxy-7a-methyl-1-oxooctahydro-1H-inden-4-yl]-3-oxopropanoyl-CoA + CoA <=> (3aS,4S,5R,7aS)-5-Hydroxy-7a-methyl-1-oxooctahydro-1H-indene-4-carboxyl-CoA + Acetyl-CoA (R13479, EC 2.3.1.16). Catalysed by acetyl-CoA acyltransferase: A7A1_2501.
9-Carboxy-6-methyl-3,7-dioxononanoyl-CoA <=> 7-Carboxy-4-methyl-5-oxoheptanoyl-CoA. 9-Carboxy-6-methyl-3,7-dioxononanoyl-CoA + CoA <=> 7-Carboxy-4-methyl-5-oxoheptanoyl-CoA + Acetyl-CoA (R13483, EC 2.3.1.16). Catalysed by acetyl-CoA acyltransferase: A7A1_2501.

Other genes on the map
A7A1_2899: 4-deoxy-L-threo-5-hexosulose-uronate ketol-isomerase [K01815; EC 5.3.1.17]

Modules complete in this genome
Formaldehyde assimilation, ribulose monophosphate pathway (M00345)
Pentose phosphate pathway (Pentose phosphate cycle) (M00004)
Pentose phosphate pathway, oxidative phase, glucose-6P => ribulose-5P (M00006)
Pentose phosphate pathway, non-oxidative phase, fructose-6P => ribose-5P (M00007)
Assimilatory sulfate reduction, sulfate => H2S (M00176)
Assimilatory nitrate reduction, nitrate => ammonia (M00531)
Galacturonate degradation, bacteria, galacturonate => pyruvate + glyceraldehyde-3P (M00631)
Phosphate acetyltransferase-acetate kinase pathway, acetyl-CoA => acetate (M00579)
Methylcitrate cycle (M00982)

Related pathways
Glycolysis / Gluconeogenesis; Citrate cycle (TCA cycle); Pentose phosphate pathway; Fructose and mannose metabolism; Ascorbate and aldarate metabolism; Purine metabolism; Glycine, serine and threonine metabolism; Lysine biosynthesis; Lysine degradation; Tyrosine metabolism; Phenylalanine metabolism; Chlorocyclohexane and chlorobenzene degradation; Benzoate degradation; Inositol phosphate metabolism; Pyruvate metabolism; Xylene degradation; Chloroalkane and chloroalkene degradation; Naphthalene degradation; Aminobenzoate degradation; Glyoxylate and dicarboxylate metabolism; Methane metabolism; Carbon fixation by Calvin cycle; Other carbon fixation pathways; Vitamin B6 metabolism; Nicotinate and nicotinamide metabolism; Pinene, camphor and geraniol degradation; Nitrogen metabolism; Sulfur metabolism
